Inositol phosphate metabolism in Escherichia coli KTE19
Subsystem of AGORA2 Escherichia coli KTE19, a genome-scale metabolic model of Escherichia coli KTE19, version 2.01. It holds 11 reactions and 10 genes.

- H2O + 1-phosphatidyl-1D-myo-inositol 3,4-bisphosphate(5-) -> 1-phosphatidyl-1D-myo-inositol 3-phosphate(3-) + phosphate in the cytosol. 1-Phosphatidyl-1D-Myo-Inositol-3, 4-Bisphosphate 4-Phosphohydrolase (EC 3.1.3.66), encoded by WE5_RS04155.
- ATP + 1D-myo-inositol 1,4,5-trisphosphate(6-) -> ADP + H+ + 1D-myo-inositol 1,3,4,5-tetrakisphosphate(8-) in the cytosol. Inositol-1, 4, 5-Trisphosphate 3-Kinase, encoded by WE5_RS21935 or WP_016232829.1.
- H2O + 1D-myo-inositol 1,3,4,5-tetrakisphosphate(8-) -> 1D-myo-inositol 1,3,4-trisphosphate(6-) + phosphate in the cytosol. Inositol-1, 3, 4, 5-Trisphosphate 5-Phosphatase, encoded by WP_000589422.1.
- H2O + 1D-myo-inositol 1,4,5-trisphosphate(6-) -> (1R,2R,3R,4R,5R,6S)-2,3,5,6-tetrahydroxy-4-(phosphonatooxy)cyclohexyl phosphate + phosphate in the cytosol. Inositol-1, 4, 5-Trisphosphate 5-Phosphatase, encoded by WP_000589422.1.
- H2O + 1D-myo-inositol 1-phosphate(2-) -> myo-inositol + phosphate in the cytosol. Myo-Inositol 1-Phosphatase (EC 3.1.3.25), encoded by WE5_RS12905.
- H2O + 1D-myo-Inositol 3,4-bisphosphate -> 1D-myo-inositol 3-phosphate(2-) + phosphate in the cytosol. Inositol-3, 4-Bisphosphate 4-Phosphatase (EC 3.1.3.66), encoded by WE5_RS04155.
- H2O + 1D-myo-inositol 3-phosphate(2-) -> myo-inositol + phosphate in the cytosol. Myo-Inositol 3-Phosphatase (EC 3.1.3.25), encoded by WE5_RS12905.
- H2O + 1D-myo-inositol 4-phosphate(2-) -> myo-inositol + phosphate in the cytosol. Myo-Inositol 4-Phosphatase (EC 3.1.3.25), encoded by WE5_RS12905.
- H2O + myo-inositol hexakisphosphate(12-) <-> myo-inositol 1,3,4,5,6-pentakisphosphate(10-) + phosphate in the cytosol. myo-Inositol-hexakisphosphate 6-phosphohydrolase, encoded by WE5_RS03425 or WP_016233795.1.
- H2O + 1-phosphatidyl-1D-myo-inositol 3,4,5-trisphosphate(7-) <-> phosphatidylinositol 4,5-bisphosphate + phosphate in the cytosol. Phosphatidylinositol-3,4,5-trisphosphate 3-phosphohydrolase, encoded by WP_000491483.1.
- ATP + 1-phosphatidyl-1D-myo-inositol 4-phosphate(3-) <-> ADP + H+ + phosphatidylinositol 4,5-bisphosphate in the cytosol. ATP:1-phosphatidyl-1D-myo-inositol-4-phosphate 5-phosphotransferase, encoded by WP_000193393.1 or WP_000818618.1.

Genes: WE5_RS04155, WP_000589422.1, WE5_RS21935, WP_016232829.1, WE5_RS12905, WE5_RS03425, WP_016233795.1, WP_000491483.1, WP_000193393.1, WP_000818618.1